Thiamine metabolism - Streptomyces sp. BRB040
KEGG pathway stbr00730
Organism: Streptomyces sp. BRB040 (Prokaryotes > Bacteria > Actinomycetota > Streptomyces)
Projected from a reference pathway through KEGG orthologs, so not all of it need apply to this organism.
Only part of this genome's gene assignments is listed here.
Class: Metabolism > Metabolism of cofactors and vitamins

## Thiamine biosynthesis, archaea, AIR (+ NAD+) => TMP/TPP (module M00896, partly present)
Step 1: Glycine + NAD+ => ADP-5-ethyl-4-methylthiazole-2-carboxylate. Reaction R12026.
Step 2: ADP-5-ethyl-4-methylthiazole-2-carboxylate => 2-(2-Carboxy-4-methylthiazol-5-yl)ethyl phosphate. Reaction R10711.
Step 3: New starting compound: Aminoimidazole ribotide => 4-Amino-2-methyl-5-(phosphooxymethyl)pyrimidine. Aminoimidazole ribotide + S-Adenosyl-L-methionine <=> 4-Amino-2-methyl-5-(phosphooxymethyl)pyrimidine + 5'-Deoxyadenosine + L-Methionine + Formate + CO (R03472, EC 4.1.99.17). Catalysed by phosphomethylpyrimidine synthase: thiC (ABDE16_30615).
Step 4: 4-Amino-2-methyl-5-(phosphooxymethyl)pyrimidine => 4-Amino-5-hydroxymethyl-2-methylpyrimidine diphosphate. ATP + 4-Amino-2-methyl-5-(phosphooxymethyl)pyrimidine <=> ADP + 4-Amino-5-hydroxymethyl-2-methylpyrimidine diphosphate (R04509, EC 2.7.4.7). Catalysed by hydroxymethylpyrimidine/phosphomethylpyrimidine kinase: thiD (ABDE16_10085).
Step 5: 4-Amino-5-hydroxymethyl-2-methylpyrimidine diphosphate + 2-(2-Carboxy-4-methylthiazol-5-yl)ethyl phosphate => Thiamin monophosphate. 4-Amino-5-hydroxymethyl-2-methylpyrimidine diphosphate + 2-(2-Carboxy-4-methylthiazol-5-yl)ethyl phosphate <=> Thiamin monophosphate + Diphosphate + CO2 (R10712, EC 2.5.1.3). Catalysed by thiamine-phosphate pyrophosphorylase: thiE (ABDE16_26625).
Step 6: Thiamin monophosphate => Thiamin diphosphate. Reaction R00617.

## Thiamine salvage pathway, HMP/HET => TMP (module M00899, partly present)
Step 1: 5-(2-Hydroxyethyl)-4-methylthiazole => 4-Methyl-5-(2-phosphooxyethyl)thiazole. Reaction R04448.
Step 2: New starting compound: 4-Amino-5-hydroxymethyl-2-methylpyrimidine => 4-Amino-2-methyl-5-(phosphooxymethyl)pyrimidine. ATP + 4-Amino-5-hydroxymethyl-2-methylpyrimidine <=> ADP + 4-Amino-2-methyl-5-(phosphooxymethyl)pyrimidine (R03471, EC 2.7.1.49). Catalysed by hydroxymethylpyrimidine/phosphomethylpyrimidine kinase: thiD.
Step 3: 4-Amino-2-methyl-5-(phosphooxymethyl)pyrimidine => 4-Amino-5-hydroxymethyl-2-methylpyrimidine diphosphate. Reaction R04509 (thiD), as in step 4 of module M00896.
Step 4: 4-Amino-5-hydroxymethyl-2-methylpyrimidine diphosphate + 4-Methyl-5-(2-phosphooxyethyl)thiazole => Thiamin monophosphate. 4-Amino-5-hydroxymethyl-2-methylpyrimidine diphosphate + 4-Methyl-5-(2-phosphooxyethyl)thiazole <=> Diphosphate + Thiamin monophosphate (R03223, EC 2.5.1.3). Catalysed by thiamine-phosphate pyrophosphorylase: thiE.

## Further reactions
- Glycine => Iminoglycine. Glycine + Oxygen <=> Iminoglycine + Hydrogen peroxide (R07463, EC 1.4.3.19). Catalysed by glycine oxidase: thiO (ABDE16_26605).
- Thiamin monophosphate => Thiamine. Thiamin monophosphate + H2O <=> Thiamine + Orthophosphate (R02135, EC 3.1.3.100). Catalysed by ribosome biogenesis GTPase / thiamine phosphate phosphatase: rsgA (ABDE16_07475), rsgA (ABDE16_12255).
- Thiamin diphosphate => Thiamin monophosphate. Thiamin diphosphate + H2O <=> Thiamin monophosphate + Orthophosphate (R00615, EC 3.6.1.-). Catalysed by ribosome biogenesis GTPase / thiamine phosphate phosphatase: rsgA.
- D-Glyceraldehyde 3-phosphate + Pyruvate => 1-Deoxy-D-xylulose 5-phosphate. Pyruvate + D-Glyceraldehyde 3-phosphate <=> 1-Deoxy-D-xylulose 5-phosphate + CO2 (R05636, EC 2.2.1.7). Catalysed by 1-deoxy-D-xylulose-5-phosphate synthase: dxs (ABDE16_05175), dxs (ABDE16_08325).
